Sulfur cycle - Pseudomonas aeruginosa PAO1
KEGG pathway pae01320
Organism: Pseudomonas aeruginosa PAO1 (Prokaryotes > Bacteria > other Gammaproteobacteria > Pseudomonas)
Projected from a reference pathway through KEGG orthologs, so not all of it need apply to this organism.
Class: Pathway map

Sulfur is one of the six most common chemical elements CHNOPS that constitute living organisms. This map shows a biogeochemical cycle of sulfur compounds and how different microorganisms are responsible for chemical transformations under different environments including atmospheric, hydrospheric and lithospheric environments. Details of chemical reactions and responsible enzymes are shown in map00920 for Sulfur metabolism. Here chemical transformations are represented by KEGG modules, including sulfur reduction from elemental sulfur to hydrogen sulfide by sulfur-reducing bacteria and archaea, sulfide oxidation from hydrogen sulfide to elemental sulfur by sulfur-oxidizing phototrophs, sulfur oxidataion from thiosulfate to sulfate by sulfur-oxidizing chemotrophs, dissimilatory sulfate reduction by sulfate-reducing bacteria and archaea, and assimilatory sulfate reduction by both prokaryotes and eukaryotes excluding animals.

Assimilatory sulfate reduction, sulfate => H2S (module M00176, complete in this genome)
Step 1: Sulfate => Adenylyl sulfate. ATP + Sulfate <=> Diphosphate + Adenylyl sulfate (R00529, EC 2.7.7.4). Catalysed by bifunctional enzyme CysN/CysC: cysN (PA4442); sulfate adenylyltransferase subunit 2: cysD (PA4443).
Step 2: Adenylyl sulfate => 3'-Phosphoadenylyl sulfate. ATP + Adenylyl sulfate <=> ADP + 3'-Phosphoadenylyl sulfate (R00509, EC 2.7.1.25). Catalysed by adenylylsulfate kinase: cysC (PA1393); bifunctional enzyme CysN/CysC: cysN.
Step 3: 3'-Phosphoadenylyl sulfate => Sulfite. Thioredoxin + 3'-Phosphoadenylyl sulfate <=> Thioredoxin disulfide + Sulfite + Adenosine 3',5'-bisphosphate (R02021, EC 1.8.4.8). Catalysed by phosphoadenosine phosphosulfate reductase: cysH (PA1756).
Step 4: Sulfite => Hydrogen sulfide. Hydrogen sulfide + 3 NADP+ + 3 H2O <=> Sulfite + 3 NADPH + 3 H+ (R00858, EC 1.8.1.2). Catalysed by sulfite reductase (NADPH) flavoprotein alpha-component: PA4513; sulfite reductase (NADPH) hemoprotein beta-component: cysI (PA1838), PA4130.

Further reactions
- Thiosulfate => Tetrathionate. 2 Thiosulfate + 2 Ferricytochrome c <=> Tetrathionate + 2 Ferrocytochrome c (R00029, EC 1.8.2.2). Catalysed by thiosulfate dehydrogenase: PA2481.
- Hydrogen sulfide => L-Cysteine. O-Acetyl-L-serine + Hydrogen sulfide <=> L-Cysteine + Acetate (R00897, EC 2.5.1.47). Catalysed by cysteine synthase: PA1061, PA2104, cysK (PA2709).

Modules complete in this genome
- Cysteine biosynthesis, serine => cysteine (M00021)
- Assimilatory sulfate reduction, sulfate => H2S (M00176)
